A KEGG organism pathway
Organism: Pasteurella multocida subsp. multocida HN06 (Prokaryotes > Bacteria > other Gammaproteobacteria > Pasteurella)
The steps and any description are KEGG's general ones. This genome's genes are matched to them by orthology.

Reactions:
- 2-Oxo-3-hydroxy-4-phosphobutanoate <=> O-Phospho-4-hydroxy-L-threonine. O-Phospho-4-hydroxy-L-threonine + 2-Oxoglutarate <=> 2-Oxo-3-hydroxy-4-phosphobutanoate + L-Glutamate (R05085, EC 2.6.1.52). Catalysed by phosphoserine aminotransferase: serC (PMCN06_0911).
- O-Phospho-4-hydroxy-L-threonine => 2-Amino-3-oxo-4-phosphonooxybutyrate. O-Phospho-4-hydroxy-L-threonine + NAD+ <=> 2-Amino-3-oxo-4-phosphonooxybutyrate + NADH + H+ (R05681, EC 1.1.1.262). Catalysed by 4-hydroxythreonine-4-phosphate dehydrogenase: pdxA (PMCN06_2209).
- 2-Amino-3-oxo-4-phosphonooxybutyrate => 3-Amino-2-oxopropyl phosphate. 2-Amino-3-oxo-4-phosphonooxybutyrate <=> 3-Amino-2-oxopropyl phosphate + CO2 (R07406, EC 1.1.1.262). Catalysed by 4-hydroxythreonine-4-phosphate dehydrogenase: pdxA.
- D-Ribose 5-phosphate + D-Glyceraldehyde 3-phosphate + L-Glutamine => Pyridoxal phosphate. D-Ribose 5-phosphate + D-Glyceraldehyde 3-phosphate + L-Glutamine <=> Pyridoxal phosphate + L-Glutamate + 3 H2O + Orthophosphate (R10089, EC 4.3.3.6). Catalysed by pyridoxal 5'-phosphate synthase pdxS subunit: pdxS (PMCN06_2231); pyridoxal 5'-phosphate synthase pdxT subunit: pdxT (PMCN06_2230).
- O-Phospho-4-hydroxy-L-threonine => 4-Hydroxy-L-threonine. O-Phospho-4-hydroxy-L-threonine + H2O <=> 4-Hydroxy-L-threonine + Orthophosphate (R05086, EC 4.2.3.1). Catalysed by threonine synthase: thrC (PMCN06_1188).
- Pyridoxal => Pyridoxal phosphate. ATP + Pyridoxal <=> ADP + Pyridoxal phosphate (R00174, EC 2.7.1.35). Catalysed by pyridoxine kinase: pdxY (PMCN06_1003).
- Pyridoxal phosphate => Pyridoxal. Pyridoxal phosphate + H2O <=> Pyridoxal + Orthophosphate (R00173, EC 3.1.3.74). Catalysed by pyridoxal phosphatase: ybhA (PMCN06_1907); sugar-phosphatase / pyridoxal phosphatase: PMCN06_1895.
- Pyridoxine => Pyridoxine phosphate. ATP + Pyridoxine <=> ADP + Pyridoxine phosphate (R01909, EC 2.7.1.35). Catalysed by pyridoxine kinase: pdxY.
- Pyridoxine phosphate => Pyridoxine. Pyridoxine + Orthophosphate <=> Pyridoxine phosphate + H2O (R01911, EC 3.1.3.74). Catalysed by sugar-phosphatase / pyridoxal phosphatase: PMCN06_1895.
- Pyridoxamine => Pyridoxamine phosphate. ATP + Pyridoxamine <=> ADP + Pyridoxamine phosphate (R02493, EC 2.7.1.35). Catalysed by pyridoxine kinase: pdxY.

Name of this pathway: Vitamin B6 metabolism - Pasteurella multocida subsp. multocida HN06
KEGG pathway pmv00750
Class: Metabolism > Metabolism of cofactors and vitamins

Modules complete in this genome:
- Pyridoxal phosphate biosynthesis, R5P + glyceraldehyde-3P + glutamine => pyridoxal-P (M00916)
